One subsystem of Path2Models BMID000000140579, a genome-scale metabolic model of Acidiphilium multivorum (strain DSM 11245 / JCM 8867 / AIU301): 1 reaction and 4 genes.
The model assigns no subsystems; reactions are grouped by the KEGG pathway of their KEGG reaction, so a group may be only a fragment of its pathway. Arrows are two-way because the pipeline did not curate directions.

1. Acetyl-CoA:carbon-dioxide ligase (ADP-forming), EC 6.4.1.2
   H(+) + malonyl-CoA(5-) + ADP + phosphate ⇌ acetyl-CoA(4-) + ATP + bicarbonate  (intracellular)
   Genes: ACMV_10680 or ACMV_24370 or ACMV_27040 or ACMV_27050
   KEGG R00742

Subsystem: Aflatoxin biosynthesis